Organism: Homo sapiens
Category: Metabolic

Summary
A triglyceride (TG, triacylglycerol, TAG, or triacylglyceride) is an ester derived from glycerol and three fatty acids. Triglycerides are the main constituents of body fat in humans and other animals, as well as vegetable fat. They are also present in the blood to enable the bidirectional transference of adipose fat and blood glucose from the liver, and are a major component of human skin oils. (Wikipedia) De novo biosynthesis of triglycerides is also known as the phosphatidic acid pathway, and it is mainly associated with the liver and adipose tissue. All membrane-localized enzymes are coloured dark green in the image. First, dihydroxyacetone phosphate (or glycerone phosphate) from glycolysis is used by the cytosolic enzyme glycerol-3-phosphate dehydrogenase [NAD(+)] to synthesize sn-glycerol 3-phosphate. Second, the mitochondrial outer membrane enzyme glycerol-3-phosphate acyltransferase esterifies an acyl-group to the sn-1 position of sn-glycerol 3-phosphate to form 1-acyl-sn-glycerol 3-phosphate (lysophosphatidic acid or LPA). The next three steps are localized to the endoplasmic reticulum membrane. The enzyme 1-acyl-sn-glycerol-3-phosphate acyltransferase converts LPA into phosphatidic acid (1,2-diacyl-sn-glycerol 3-phosphate) by esterifying an acyl-group to the sn-2 position of the glycerol backbone. Next, magnesium-dependent phosphatidate phosphatase catalyzes the conversion of phosphatidic acid into diacylglycerol. Last, the enzyme diacylglycerol O-acyltransferase synthesizes triacylglycerol from diacylglycerol and a fatty acyl-CoA.

Reactions and transport
1. NADH + Dihydroxyacetone phosphate + Hydrogen Ion => NAD + Glycerol 3-phosphate; catalysed by Glycerol-3-phosphate dehydrogenase [NAD(+)], cytoplasmic (GPD1)
2. Docosanoyl-CoA + Glycerol 3-phosphate => Coenzyme A + LPA(22:0/0:0); catalysed by Glycerol-3-phosphate acyltransferase 1, mitochondrial (GPAM)
3. Pentadecanoyl-CoA + LPA(22:0/0:0) => Coenzyme A + PA(22:0/15:0); catalysed by 1-acyl-sn-glycerol-3-phosphate acyltransferase alpha (AGPAT1)
4. Water + PA(22:0/15:0) => DG(22:0/15:0/0:0) + Phosphate; catalysed by Phosphatidate phosphatase LPIN1 (LPIN1)
5. DG(22:0/15:0/0:0) + Isooctadecanoyl-CoA => Coenzyme A + TG(22:0/15:0/i-18:0); catalysed by Diacylglycerol O-acyltransferase 1 (DGAT1)

Linked pathways
Glycolysis via Dihydroxyacetone phosphate

Proteins
Glycerol-3-phosphate acyltransferase 1, mitochondrial (GPAM, Q9HCL2); Glycerol-3-phosphate dehydrogenase [NAD(+)], cytoplasmic (GPD1, P21695); 1-acyl-sn-glycerol-3-phosphate acyltransferase alpha (AGPAT1, Q99943); Diacylglycerol O-acyltransferase 1 (DGAT1, O75907); Phosphatidate phosphatase LPIN1 (LPIN1, Q14693)

Metabolites
Coenzyme A; DG(22:0/15:0/0:0); Dihydroxyacetone phosphate; Docosanoyl-CoA; Glycerol 3-phosphate; Hydrogen Ion; Isooctadecanoyl-CoA; LPA(22:0/0:0); NAD; NADH; PA(22:0/15:0); Pentadecanoyl-CoA; Phosphate; TG(22:0/15:0/i-18:0); Water

References
PMID 18238778, PMID 21873652, PMID 16214399, PMID 8944226, PMID 24549054, PMID 7772607, PMID 14702039, PMID 17974005

Pathway: De Novo Triacylglycerol Biosynthesis TG(22:0/15:0/i-18:0) (SMP0036096, PW036998)